One subsystem of Path2Models BMID000000142655, a genome-scale metabolic model of Bacillus amyloliquefaciens subsp. plantarum YAU B9601-Y2: 2 reactions and 3 genes.
The model assigns no subsystems; reactions are grouped by the KEGG pathway of their KEGG reaction, so a group may be only a fragment of its pathway. Arrows are two-way because the pipeline did not curate directions.

- H(+) + NADH(2-) + retinal <=> all-trans-retinol + NAD(+) in the intracellular. retinol:NAD+ oxidoreductase (EC 1.1.1.1, 1.1.1.105), encoded by BANAU_0298 or BANAU_0505 or BANAU_1865.
- H(+) + retinal + NADPH <=> all-trans-retinol + NADP(+) in the intracellular. retinol: NADP+ oxidoreductase (EC 1.1.1.-, 1.1.1.105, 1.1.1.300), encoded by BANAU_0298 or BANAU_0505 or BANAU_1865.

Genes: BANAU_0298, BANAU_0505, BANAU_1865

Subsystem: Retinol metabolism